AGORA 1.03 Parabacteroides distasonis ATCC 8503: Heme synthesis
Organism: Parabacteroides distasonis ATCC 8503
5 reactions.

reaction | equation | compartment | EC | gene rule | PMID
FCLTc: Ferrochelatase, Cytosol | Fe2+ + Protoporphyrin -> 2 H+ + Protoheme | cytosol | - | - | -
G1SAT: glutamate-1-semialdehyde aminotransferase | L-Glutamate 1-semialdehyde <-> 5-Amino-4-oxopentanoate | cytosol | 5.4.3.8 | - | -
PPBNGS: Porphobilinogen Synthase | 2 5-Amino-4-oxopentanoate -> 2 H2O + H+ + Porphobilinogen | cytosol | 4.2.1.24 | - | -
HMBS: Hydroxymethylbilane Synthase | H2O + 4 Porphobilinogen -> Hydroxymethylbilane + 4 Ammonium | cytosol | 2.5.1.61, 4.3.1.8 | - | -
UPP3S: Uroporphyrinogen-Iii Synthase | Hydroxymethylbilane -> H2O + Uroporphyrinogen III | cytosol | 4.2.1.75 | - | -